Reactions with no subsystem in Escherichia coli 5905
Subsystem of AGORA2 Escherichia coli 5905, a genome-scale metabolic model of Escherichia coli 5905, version 2.01. It holds 39 reactions and 21 genes.

1. ATP synthase (four protons for one ATP), periplasmatic (ATPS4pp)
   ADP [cytosol] + 4 H+ [periplasm] + phosphate [cytosol] → ATP [cytosol] + H2O [cytosol] + 3 H+ [cytosol]

2. cytochrome oxidase bd (ubiquinol-8: 2 protons), periplasmatic (CYTBDpp)
   2 H+ [cytosol] + 0.5 O2 [cytosol] + Ubiquinol-8 [cytosol] → H2O [cytosol] + 2 H+ [periplasm] + Ubiquinone-8 [cytosol]

3. formate dehydrogenase (quinone-8: 2 protons), periplasmatic (FDH2pp)
   Formate [cytosol] + 3 H+ [cytosol] + Ubiquinone-8 [cytosol] → CO2 [cytosol] + 2 H+ [periplasm] + Ubiquinol-8 [cytosol]

4. FMNH2-dependent monooxygenase (FDMO), EC 1.14.14.5
   Reduced FMN + Isethionic acid + O2 → FMN + glycolaldehyde + H2O + H+ + Sulfite  (cytosol)
   Genes: WP_000055980.1 or BE22_RS19120

5. FMNH2-dependent monooxygenase (methanesulfonate) (FDMO2), EC 1.14.14.34, 1.14.14.5, 1.14.14.
   Reduced FMN + methanesulfonate + O2 → formaldehyde + FMN + H2O + H+ + Sulfite  (cytosol)
   Genes: WP_000055980.1 or BE22_RS19120

6. FMNH2-dependent monooxygenase (ethanesulfonate) (FDMO3)
   ethanesulfonate + Reduced FMN + O2 → Acetaldehyde + FMN + H2O + H+ + Sulfite  (cytosol)
   Genes: WP_000055980.1 or BE22_RS19120

7. FMNH2-dependent monooxygenase (butanesulfonate) (FDMO4), EC 1.14.14.5
   butanesulfonate + Reduced FMN + O2 → Butanal + FMN + H2O + H+ + Sulfite  (cytosol)
   Genes: WP_000055980.1 or BE22_RS19120

8. FMN-dependent monooxygenase (hexanesulfonate) (FDMO5)
   Reduced FMN + hexanesulfonate + O2 → FMN + H2O + H+ + hexanal + Sulfite  (cytosol)
   Genes: BE22_RS19120 or WP_000055980.1

9. FMNH2-dependent monooxygenase (sulfoacetate) (FDMO6)
   Reduced FMN + O2 + sulfoacetate → FMN + glyoxylate + H2O + H+ + Sulfite  (cytosol)
   Genes: BE22_RS19120 or WP_000055980.1

10. Fe2 NAD oxidoreductase (FE2DH)
   2 Fe2+ + H+ + NAD+ ⇌ 2 Fe3+ + NADH  (cytosol)
   Genes: BE22_RS19750

11. bio1
   0.0030965 10-Formyltetrahydrofolate + 0.0030965 2-Demethylmenaquinone 8 + 0.0030965 5-Methyltetrahydrofolate + 0.0030965 acyl carrier protein + 0.025011 Peptidoglycan polymer (n subunits) + 0.0030965 Adenosylcobalamin + 0.42793 L-alanine + 0.0030965 S-Adenosyl-L-methionine + 0.2467 L-arginine + 0.20083 L-asparagine + 0.20083 L-aspartate + 40.1102 ATP + 0.0030965 calcium(2+) + 0.0030965 Chloride + 0.010648 cardiolipin (tetraoctadecanoyl, n-C18:0) + 0.010648 cardiolipin (14-methyl-hexadecanoyl, anteiso-C17) + 0.010648 cardiolipin (15-methyl-hexadecanoyl, iso-C17) + 0.0030965 CoA + 0.0030965 Co2+ + 0.025011 core oligosaccharide lipid A + 0.084104 CTP + 0.0030965 Cu2+ + 0.076147 L-cysteine + 0.015892 dATP + 0.016149 dCTP + 0.016149 dGTP + DNA replication + 0.02504 dTDP-L-rhamnose + 0.015892 dTTP + 0.0030965 FAD + 0.0030965 Fe2+ + 0.0030965 Fe3+ + 0.21909 L-glutamine + 0.21909 L-glutamate + 0.50987 Glycine + 0.0030965 Reduced glutathione + 0.13541 GTP + 35.5403 H2O + 0.079264 L-histidine + 0.2418 L-isoleucine + 0.0030965 potassium + 0.02504 KDO(2)-lipid IV(A) with laurate + 0.37539 L-leucine + 0.28544 L-lysine + 0.1278 L-methionine + 0.0030965 magnesium + 0.0030965 Mn2+ + 0.0030965 Menaquinone 8 + 0.0030965 NAD+ + 0.0030965 NADP+ + 0.010648 phosphatidylethanolamine (dioctadecanoyl, n-C18:0) + 0.010648 Phosphatidylethanolamine (14-methyl-hexadecanoyl, anteiso-C17) + 0.010648 Phosphatidylethanolamine (15-methyl-hexadecanoyl, iso-C17) + 0.010648 Phosphatidylglycerol (dioctadecanoyl, n-C18:0) + 0.010648 Phosphatidylglycerol (14-methyl-hexadecanoyl, anteiso-C17) + 0.010648 Phosphatidylglycerol (15-methyl-hexadecanoyl, iso-C17) + 0.15452 L-phenylalanine + 0.0030965 Protoheme + 0.18435 L-proline + Protein biosynthesis + 0.0030965 Putrescine + 0.0030965 Pyridoxal 5-phosphate + 0.0030965 Ubiquinone-8 + 0.0030965 Riboflavin + RNA transcription + 0.17946 L-serine + 0.0030965 Siroheme + 0.0030965 sulfate + 0.0030965 Spermidine + 0.0030965 5,6,7,8-Tetrahydrofolate + 0.0030965 Thiamine diphosphate + 0.21107 L-threonine + 0.047202 L-tryptophan + 0.12068 L-tyrosine + 0.025011 Undecaprenyl diphosphate + 0.090832 UTP + 0.35223 L-valine + 0.0030965 Zinc → 0.025011 Peptidoglycan polymer (n-1 subunits) + 40 ADP + 0.0030965 apoprotein + Produced biomass + 0.0030965 Cobinamide + 0.0030965 5,6-Dimethylbenzimidazole + 40 H+ + 39.9969 phosphate + 0.4846 Diphosphate  (cytosol)

12. flavin reductase (NAD) (FLVRx), EC 1.5.1.36, 1.5.1.41
   H+ + NADH + Riboflavin → NAD+ + Reduced riboflavin  (cytosol)
   Genes: BE22_RS21290

13. frdo (FRDO), EC 1.18.1.2
   Reduced ferredoxin + NADP+ → Oxidized ferredoxin + H+ + NADPH  (cytosol)
   Genes: WP_001287012.1 or WP_000796310.1 or BE22_RS25595

14. hydrogen:ferredoxin oxidoreductase (HYD4), EC 1.12.7.2
   Reduced ferredoxin → Oxidized ferredoxin + Hydrogen  (cytosol)

15. hydrogenase (ubiquinone-8: 2 protons), periplasmatic (HYD1pp)
   Hydrogen [cytosol] + 2 H+ [cytosol] + Ubiquinone-8 [cytosol] → 2 H+ [periplasm] + Ubiquinol-8 [cytosol]

16. Hydrogenase (menaquinone8: 2 protons), periplasmatic (HYD2pp)
   Hydrogen [cytosol] + 2 H+ [cytosol] + Menaquinone 8 [cytosol] → 2 H+ [periplasm] + Menaquinol 8 [cytosol]

17. Cytochrome oxidase, proton pump (Menaquinol), periplasmatic (CYOmqpp)
   4 H+ [cytosol] + Menaquinol 8 [cytosol] + 0.5 O2 [cytosol] → H2O [cytosol] + 4 H+ [periplasm] + Menaquinone 8 [cytosol]

18. NADH dehydrogenase (menaquinone-8 & 0 protons) (NADH10), EC 1.6.5.3
   H+ + Menaquinone 8 + NADH → Menaquinol 8 + NAD+  (cytosol)
   Genes: BE22_RS17530 or WP_001301763.1

19. cytochrome oxidase bd (menaquinol-8: 2 protons), periplasmatic (CYTBD2pp)
   2 H+ [cytosol] + Menaquinol 8 [cytosol] + 0.5 O2 [cytosol] → H2O [cytosol] + 2 H+ [periplasm] + Menaquinone 8 [cytosol]

20. Dimethyl sulfoxide reductase (Menaquinol 8) (DMSOR1), EC 1.8.5.3
   Dimethyl sulfoxide + Menaquinol 8 → Dimethyl sulfide + H2O + Menaquinone 8  (cytosol)
   Genes: (BE22_RS19310 or BE22_RS08585) and (BE22_RS19315 or BE22_RS08580) and (BE22_RS19305 or BE22_RS08590)

21. Dimethyl sulfoxide reductase (Menaquinol), periplasmatic (DMSORmqpp)
   Dimethyl sulfoxide [periplasm] + Menaquinol 8 [cytosol] → Dimethyl sulfide [periplasm] + H2O [periplasm] + Menaquinone 8 [cytosol]

22. Ammonia-forming cytochrome c nitrite reductase, periplasmic (Menaquinol), periplasmatic (NO2rPmqpp)
   2 H+ [periplasm] + 3 Menaquinol 8 [cytosol] + Nitrite [periplasm] → 2 H2O [periplasm] + 3 Menaquinone 8 [cytosol] + Ammonium [periplasm]

23. Nitrate reductase (Menaquinol-8), periplasmatic (NO3R2pp)
   2 H+ [cytosol] + Menaquinol 8 [cytosol] + Nitrate [cytosol] → H2O [cytosol] + 2 H+ [periplasm] + Menaquinone 8 [cytosol] + Nitrite [cytosol]

24. Cytochrome c nitrite reductase (NTRIR5), EC 1.7.2.2
   6 Ferricytochrome c + 2 H2O + Ammonium ⇌ 6 Ferrocytochrome C + 8 H+ + Nitrite  (cytosol)
   Genes: BE22_RS00680

25. Respiratory nitrate reductase, periplasmic (Menaquinol), periplasmatic (NO3rPmqpp)
   Menaquinol 8 [cytosol] + Nitrate [periplasm] → H2O [periplasm] + Menaquinone 8 [cytosol] + Nitrite [periplasm]

26. Ammonia-forming cytochrome c nitrite reductase, periplasmic (Ubiquinol), periplasmatic (NO2rPuqpp)
   2 H+ [periplasm] + Nitrite [periplasm] + 3 Ubiquinol-8 [cytosol] → 2 H2O [periplasm] + Ammonium [periplasm] + 3 Ubiquinone-8 [cytosol]

27. Trimethylamine N-oxide reductase (menaquinol 8) (TMAOR1), EC 1.6.6.9
   H+ + Menaquinol 8 + Trimethylamine N-oxide → H2O + Menaquinone 8 + trimethylamine  (cytosol)
   Genes: (BE22_RS08590 or BE22_RS19305) and (BE22_RS19315 or BE22_RS08580) and (BE22_RS19310 or BE22_RS08585)

28. Trimethylamine N-oxide reductase menaquinol 8 (extracellular) irreversible, periplasmatic (TMAOR1epp)
   H+ [periplasm] + Menaquinol 8 [cytosol] + Trimethylamine N-oxide [periplasm] → H2O [periplasm] + Menaquinone 8 [cytosol] + trimethylamine [periplasm]

29. Trimethylamine N-oxide reductase demethylmenaquinol 8 (extracellular), periplasmatic (TMAOR2epp)
   2-Demethylmenaquinol 8 [cytosol] + H+ [periplasm] + Trimethylamine N-oxide [periplasm] ⇌ 2-Demethylmenaquinone 8 [cytosol] + H2O [periplasm] + trimethylamine [periplasm]

30. Hydrogenase (Demethylmenaquinone-8: 2 protons) (HYD3), EC 1.12.99.6
   2-Demethylmenaquinone 8 + Hydrogen → 2-Demethylmenaquinol 8  (cytosol)
   Genes: (BE22_RS05955 or BE22_RS18565) and (BE22_RS18560 or BE22_RS05970)

31. Dimethyl sulfoxide reductase (Demethylmenaquinol 8) (DMSOR2), EC 1.8.5.3
   2-Demethylmenaquinol 8 + Dimethyl sulfoxide → 2-Demethylmenaquinone 8 + Dimethyl sulfide + H2O  (cytosol)
   Genes: (BE22_RS08585 or BE22_RS19310) and (BE22_RS08580 or BE22_RS19315) and (BE22_RS08590 or BE22_RS19305)

32. NADH dehydrogenase (demethylmenaquinone-8 & 0 protons) (NADH9), EC 1.6.5.3
   2-Demethylmenaquinone 8 + H+ + NADH → 2-Demethylmenaquinol 8 + NAD+  (cytosol)
   Genes: BE22_RS17530 or WP_001301763.1

33. Dimethyl sulfoxide reductase (2-demethylmenaquinone), periplasmatic (DMSORdmqpp)
   2-Demethylmenaquinol 8 [cytosol] + Dimethyl sulfoxide [periplasm] → 2-Demethylmenaquinone 8 [cytosol] + Dimethyl sulfide [periplasm] + H2O [periplasm]

34. Trimethylamine N-oxide reductase (demethylmenaquinol 8) (TMAOR2), EC 1.6.6.9
   2-Demethylmenaquinol 8 + H+ + Trimethylamine N-oxide → 2-Demethylmenaquinone 8 + H2O + trimethylamine  (cytosol)
   Genes: (BE22_RS08580 or BE22_RS19315) and (BE22_RS19310 or BE22_RS08585) and (BE22_RS08590 or BE22_RS19305)

35. NADH dehydrogenase (ubiquinone-8 ) (NADH5), EC 1.6.5.3
   H+ + NADH + Ubiquinone-8 → NAD+ + Ubiquinol-8  (cytosol)
   Genes: BE22_RS17530 or WP_001301763.1

36. NADH dehydrogenase (ubiquinone-8 & 3.5 protons), periplasmatic (NADH6pp)
   4.5 H+ [cytosol] + NADH [cytosol] + Ubiquinone-8 [cytosol] → 3.5 H+ [periplasm] + NAD+ [cytosol] + Ubiquinol-8 [cytosol]

37. Nitrate reductase (Ubiquinol-8), periplasmatic (NO3R1pp)
   2 H+ [cytosol] + Nitrate [cytosol] + Ubiquinol-8 [cytosol] → H2O [cytosol] + 2 H+ [periplasm] + Nitrite [cytosol] + Ubiquinone-8 [cytosol]

38. Respiratory nitrate reductase, periplasmic (Ubiquinol), periplasmatic (NO3rPuqpp)
   Nitrate [periplasm] + Ubiquinol-8 [cytosol] → H2O [periplasm] + Nitrite [periplasm] + Ubiquinone-8 [cytosol]

39. sn-glycerol 3-phosphate:quinone oxidoreductase (SNG3PQOR)
   Glycerol 3-phosphate + Chinone ⇌ Dihydroxyacetone phosphate + Hydroquinone  (cytosol)
   Genes: WP_000448121.1